One subsystem of SRR9205753.asm1 (Gibbons-Lab/2021_microbiome_course_data), a genome-scale metabolic model of an organism or community that the file does not name: 16 reactions and 6 genes.
The model file names no subsystems; reactions are grouped by the subsystem or pathway that their identifiers have in BiGG, VMH, KEGG or MetaCyc, so a group may be only a fragment of its pathway.

1. Ampicilin  transport out via proton antiport TtgABC system  cytoplasmexternal
   Ampicillin [cytosol] + H+ [periplasm] -> Ampicillin [extracellular space] + H+ [cytosol]
   Genes: k141_105_303 or (k141_117_11 and k141_42_26 and k141_94_29)

2. Ampicilin  transport out via proton antiport TtgABC system  periplasmexternal
   Ampicillin [periplasm] + H+ [periplasm] -> Ampicillin [extracellular space] + H+ [cytosol]
   Genes: k141_105_303 or (k141_117_11 and k141_42_26 and k141_94_29)

3. Chloramphenicol extrusion
   Chloramphenicol [cytosol] + H+ [periplasm] -> Chloramphenicol [extracellular space] + H+ [cytosol]
   Genes: k141_105_303 or (k141_117_11 and k141_42_26 and k141_94_29)

4. Chloramphenicol extrusion via ABC system
   ATP [cytosol] + Chloramphenicol [cytosol] + H2O [cytosol] -> ADP [cytosol] + Chloramphenicol [extracellular space] + H+ [cytosol] + Phosphate [cytosol]
   Genes: k141_133_200

5. Formaldehyde extrusion pump
   Formaldehyde [cytosol] + H+ [periplasm] -> Formaldehyde [extracellular space] + H+ [cytosol]
   Genes: k141_117_11 and k141_42_26 and k141_94_29

6. Formaldehyde extrusion  pp
   Formaldehyde [cytosol] + H+ [periplasm] -> Formaldehyde [periplasm] + H+ [cytosol]
   Genes: k141_121_131

7. Indole transport out via proton antiport  cytosolexternal
   H+ [periplasm] + Indole [cytosol] -> H+ [cytosol] + Indole [extracellular space]
   Genes: k141_105_303 or (k141_117_11 and k141_42_26 and k141_94_29)

8. Indole transport out via proton antiport  periplasmexternal
   H+ [periplasm] + Indole [periplasm] -> H+ [cytosol] + Indole [extracellular space]
   Genes: k141_105_303 or (k141_117_11 and k141_42_26 and k141_94_29)

9. M xylene  transport out via proton antiport  cytosolexternal
   H+ [periplasm] + M-Xylene [cytosol] -> H+ [cytosol] + M-Xylene [extracellular space]
   Genes: k141_105_303 or (k141_117_11 and k141_42_26 and k141_94_29)

10. M xylene transport out via proton antiport  periplasmexternal
   H+ [periplasm] + M-Xylene [periplasm] -> H+ [cytosol] + M-Xylene [extracellular space]
   Genes: k141_105_303 or (k141_117_11 and k141_42_26 and k141_94_29)

11. Phenylethanol extrusiont via ABC system
   ATP [cytosol] + H2O [cytosol] + Phenylethyl alcohol [cytosol] -> ADP [cytosol] + H+ [cytosol] + Phenylethyl alcohol [extracellular space] + Phosphate [cytosol]
   Genes: k141_133_200

12. P xylene  transport out via proton antiport  cytosolexternal
   H+ [periplasm] + P-methyltoluene [cytosol] -> H+ [cytosol] + P-methyltoluene [extracellular space]
   Genes: k141_105_303 or (k141_117_11 and k141_42_26 and k141_94_29)

13. P xylene transport out via proton antiport  periplasmexternal
   H+ [periplasm] + P-methyltoluene [periplasm] -> H+ [cytosol] + P-methyltoluene [extracellular space]
   Genes: k141_105_303 or (k141_117_11 and k141_42_26 and k141_94_29)

14. Toluene  transport out via proton antiport  cytosolexternal
   H+ [periplasm] + Toluene [cytosol] -> H+ [cytosol] + Toluene [extracellular space]
   Genes: k141_105_303 or (k141_117_11 and k141_42_26 and k141_94_29)

15. Toluene transport out via proton antiport  periplasmexternal
   H+ [periplasm] + Toluene [periplasm] -> H+ [cytosol] + Toluene [extracellular space]
   Genes: k141_105_303 or (k141_117_11 and k141_42_26 and k141_94_29)

16. Tetracycline transport via TtgABC  system
   H+ [periplasm] + Tetracycline [cytosol] -> H+ [cytosol] + Tetracycline [extracellular space]
   Genes: k141_105_303 or (k141_117_11 and k141_42_26 and k141_94_29)

Subsystem: Transport, solvent extrusion